AGORA2 Escherichia coli P0302308 14: Unassigned
Organism: Escherichia coli P0302308 14
5 reactions and 3 genes.

- ATP + H+ + Propionate → Propinol adenylate + Diphosphate in the cytosol. Propanoate:CoA ligase (AMP-forming) irreversible, encoded by ECP030230814_RS22605.
- Propinol adenylate + CoA ⇌ AMP + H+ + Propanoyl-CoA in the cytosol. Propinol Adenylate:Coa Ligase (AMP-Forming) Ec:6.2.1.17 Ec:6.2.1.1, encoded by ECP030230814_RS22605.
- ATP + D-glycerate → 3-Phospho-D-glycerate + ADP + H+ in the cytosol. ATP:(R)-Glycerate 3-Phosphotransferase Ec:2.7.1.31, encoded by ECP030230814_RS03145.
- Isocitrate + NADP+ ⇌ oxalatosuccinate(3-) + H+ + NADPH in the cytosol. Isocitrate:NADP+ Oxidoreductase (Decarboxylating) Ec:1.1.1.42, encoded by ECP030230814_RS06985.
- oxalatosuccinate(3-) + H+ → 2-Oxoglutarate + CO2 in the cytosol. Oxalosuccinate:NADP+ Oxidoreductase (Decarboxylating) Ec:1.1.1.42, encoded by ECP030230814_RS06985.

Genes: ECP030230814_RS06985, ECP030230814_RS22605, ECP030230814_RS03145